Thiamine metabolism in Salmonella enterica subsp enterica serovar Agona str SH11G1113
Subsystem of AGORA2 Salmonella enterica subsp enterica serovar Agona str SH11G1113, a genome-scale metabolic model of Salmonella enterica subsp enterica serovar Agona str SH11G1113, version 2.01. It holds 15 reactions and 23 genes.

- 5-amino-1-(5-phospho-D-ribosyl)imidazole + H2O → 4-Amino-5-hydroxymethyl-2-methylpyrimidine + glycolaldehyde + 0.5 O2 + phosphate in the cytosol. 4-amino-5-hydroxymethyl-2-methylpyrimidine synthetase, encoded by F434_RS31400.
- 4-Amino-5-hydroxymethyl-2-methylpyrimidine + ATP → 4-Amino-2-methyl-5-phosphomethylpyrimidine + ADP + H+ in the cytosol. hydroxymethylpyrimidine kinase (ATP) (EC 2.7.1.49), encoded by F434_RS33260.
- 4-Amino-2-methyl-5-phosphomethylpyrimidine + ATP → 2-Methyl-4-amino-5-hydroxymethylpyrimidine diphosphate + ADP in the cytosol. phosphomethylpyrimidine kinase (EC 2.7.4.7), encoded by 1263410.4.1820_18.peg.
- 2-Methyl-4-amino-5-hydroxymethylpyrimidine diphosphate + 4-Methyl-5-(2-phosphoethyl)-thiazole + H+ → Diphosphate + Thiamin monophosphate in the cytosol. thiamine-phosphate diphosphorylase (EC 2.5.1.3), encoded by F434_RS31405.
- H2O + Thiamin monophosphate → phosphate + Thiamin in the cytosol. Thiamin Phosphatase (EC 3.1.3.1, 3.1.3.100, 3.1.3.2), encoded by WP_000830109.1.
- ATP + Thiamin → ADP + H+ + Thiamin monophosphate in the cytosol. thiamine kinase (EC 2.7.1.89), encoded by (F434_RS27025 or WP_001257320.1) or WP_001030540.1.
- ATP + Thiamin monophosphate → ADP + Thiamine diphosphate in the cytosol. thiamine-phosphate kinase (EC 2.7.4.16), encoded by F434_RS27850 or WP_000752134.1.
- 2-Methyl-4-amino-5-hydroxymethylpyrimidine diphosphate + 4-Methyl-5-[2-(phosphonooxy)ethyl]-1,3-thiazole-2-carboxylate + 2 H+ ⇌ CO2 + Diphosphate + Thiamin monophosphate in the cytosol. Thiamine-phosphate diphosphorylase, encoded by 1263410.4.1430_5.peg.
- H2O + Thiamin → 4-Amino-5-hydroxymethyl-2-methylpyrimidine + 4-Methyl-5-(2-hydroxyethyl)-thiazole + H+ in the cytosol. thiaminase (EC 3.5.99.2), encoded by F434_RS24595 or WP_001237059.1.
- 4-Methyl-5-(2-hydroxyethyl)-thiazole + ATP → 4-Methyl-5-(2-phosphoethyl)-thiazole + ADP + H+ in the cytosol. hydroxyethylthiazole kinase (EC 2.7.1.50), encoded by WP_001182167.1 or F434_RS33265.
- 5-amino-1-(5-phospho-D-ribosyl)imidazole + H2O + NAD+ → 4-Amino-2-methyl-5-phosphomethylpyrimidine + 2 Formate + 3 H+ + NADH in the cytosol. 4-amino-2-methyl-5-phosphomethylpyrimidine synthetase, no gene assigned.
- 5-amino-1-(5-phospho-D-ribosyl)imidazole + S-Adenosyl-L-methionine → 4-Amino-2-methyl-5-phosphomethylpyrimidine + carbon monoxide + 5-Deoxyadenosine + Formate + 2 H+ + L-methionine in the cytosol. 4-amino-2-methyl-5-phosphomethylpyrimidine synthetase, encoded by 1263410.4.1429_16.peg.
- Adenylyl-[ThiS protein] + S-sulfanylcysteine-[IscS protein] + NADPH ⇌ AMP + HS-[IscS protein] + NADP+ + Thiocarboxy-[ThiS protein] in the cytosol. tRNA uracil 4-sulfurtransferase, encoded by 1263410.4.682_21.peg.
- 1-deoxy-D-xylulose 5-phosphate + Iminoglycine + Thiocarboxy-[ThiS protein] ⇌ 2-[(2R,5Z)-2-Carboxy-4-methylthiazol-5(2H)-ylidene]ethyl phosphate + 2 H2O + H+ + [ThiS protein] in the cytosol. Thiazole synthase, encoded by 1263410.4.1433.peg.
- ATP + L-cysteine + 1-deoxy-D-xylulose 5-phosphate + L-tyrosine → 4-Hydroxy-benzyl alcohol + 4-Methyl-5-(2-phosphoethyl)-thiazole + L-alanine + AMP + CO2 + H2O + H+ + Diphosphate in the cytosol. thiazole phosphate synthesis, encoded by (F434_RS31415 or WP_001166842.1) and F434_RS31420 and WP_000143862.1 and unknown genes and F434_RS31410.